One subsystem of NT5002 (franciscozorrilla/melanie_screen_GEMs), a genome-scale metabolic model of an organism or community that the file does not name: 3 reactions and 2 genes.
The model file names no subsystems; reactions are grouped by the subsystem or pathway that their identifiers have in BiGG, VMH, KEGG or MetaCyc, so a group may be only a fragment of its pathway.

reaction | equation | compartment | EC | gene rule | PMID
4-aminobutyrate/glutamate antiport | 4-Aminobutanoate [cytosol] + L-Glutamate [extracellular space] <-> L-Glutamate [cytosol] + 4-Aminobutanoate [extracellular space] | several | - | NZ_CP072255_1_2074 | -
3-hydroxycinnamic acid transport via proton symport, reversible | 3-hydroxycinnamic acid [extracellular space] + H+ [extracellular space] <-> 3-hydroxycinnamic acid [cytosol] + H+ [cytosol] | several | - | NZ_CP072255_1_160 | -
3-(3-hydroxyphenyl)propionate transport via proton symport, reversible | 3-(3-hydroxy-phenyl)propionate [extracellular space] + H+ [extracellular space] <-> 3-(3-hydroxy-phenyl)propionate [cytosol] + H+ [cytosol] | several | - | NZ_CP072255_1_160 | -

Genes: NZ_CP072255_1_2074, NZ_CP072255_1_160

Subsystem: Putative Transporters